Tetrahydrobiopterin metabolism in Escherichia coli DEC1A
Subsystem of AGORA2 Escherichia coli DEC1A, a genome-scale metabolic model of Escherichia coli DEC1A, version 2.01. It holds 3 reactions and 2 genes.

1. 6, 7-Dihydropteridine Reductase (DHPR), EC 1.5.1.34
   6,7-dihydrobiopterin + H+ + NADH → NAD+ + 5,6,7,8-tetrahydrobiopterin  (cytosol)
   Genes: BE46_RS20185
   MetaNetX MNXR97436

2. GTP Cyclohydrolase I (GTPCI), EC 3.5.4.16
   GTP + H2O → 7,8-dihydroneopterin 3-triphosphate(4-) + Formate + H+  (cytosol)
   Genes: 868133.3.2543_1.peg
   Rhea 17476; KEGG R00424; MetaNetX MNXR100453

3. NADPH:6, 7-Dihydropteridine Oxidoreductase Ec:1.5.1.34 (r0398)
   6,7-dihydrobiopterin + H+ + NADPH → NADP+ + 5,6,7,8-tetrahydrobiopterin  (cytosol)
   Genes: BE46_RS20185
   MetaNetX MNXR105334